Path2Models BMID000000141774: Biotin metabolism
Organism: Polaromonas sp. (strain JS666 / ATCC BAA-500)
17 reactions and 23 genes.
The model assigns no subsystems; reactions are grouped by the KEGG pathway of their KEGG reaction, so a group may be only a fragment of its pathway. Arrows are two-way because the pipeline did not curate directions.

1. Biotinyl-5'-AMP:apo-[carboxylase] ligase (AMP-forming) (MNXR48741_i), EC 6.3.4.10, 6.3.4.11, 6.3.4.15, 6.3.4.9
   H(+) + AMP + Holo-[carboxylase] <-> biotinyl-5'-AMP + Apo-[carboxylase]  (intracellular)
   Genes: Bpro_4716

2. biotin:CoA ligase (AMP-forming) (MNXR934_i), EC 6.2.1.11, 6.3.4.10, 6.3.4.11, 6.3.4.15, 6.3.4.9
   H(+) + ATP + biotin <-> diphosphate(3-) + biotinyl-5'-AMP  (intracellular)
   Genes: Bpro_4716

3. 6-Carboxyhyxanoate:CoA ligase (AMP-forming) (MNXR1141_i), EC 6.2.1.14
   diphosphate(3-) + AMP + pimeloyl-CoA(5-) <-> CoA + pimelate(2-) + ATP  (intracellular)

4. 7,8-Diaminononanoate:carbon-dioxide cyclo-ligase (MNXR1455_i), EC 6.3.3.3
   3 H(+) + dethiobiotin(1-) + ADP + phosphate <-> 7,8-diaminononanoate cation + CO(2) + ATP  (intracellular)
   Genes: Bpro_0899 or MetaCyc_GHI4_1620_MONOMER

5. 6-Carboxyhexanoyl-CoA:L-alanine C-carboxyhexanoyltransferase (decarboxylating) (MNXR733_i), EC 2.3.1.47
   H(+) + L-alanine zwitterion + pimeloyl-CoA(5-) <-> 8-amino-7-oxononanoic acid zwitterion + CoA + CO(2)  (intracellular)
   Genes: Bpro_0898 or Bpro_1579 or MetaCyc_GHI4_1619_MONOMER or MetaCyc_GHI4_2300_MONOMER

6. S-Adenosyl-L-methionine:8-amino-7-oxononanoate aminotransferase (MNXR700_i), EC 2.6.1.62
   8-amino-7-oxononanoic acid zwitterion + S-adenosyl-L-methionine <-> 7,8-diaminononanoate cation + S-adenosyl-4-methylthio-2-oxobutanoate  (intracellular)
   Genes: Bpro_0900 or MetaCyc_GHI4_1621_MONOMER

7. RXN-11484.c (MNXR61376_i), EC 2.3.1.47
   8-amino-7-oxononanoic acid zwitterion + CO(2) + holo-[acyl-carrier protein] <-> Pimelyl-[acyl-carrier protein] + L-alanine zwitterion  (intracellular)
   Genes: Bpro_0898 or Bpro_1579

8. glutaryl-[acp]-methyl-ester:malonyl-[acyl-carrier protein] C-acyltransferase (decarboxylating) (MNXR61371_i), EC 2.3.1.179, 2.3.1.41
   CO(2) + holo-[acyl-carrier protein] + 3-Ketopimeloyl-[acp] methyl ester <-> carboxyacetyl-[acyl-carrier protein] + Glutaryl-[acp] methyl ester  (intracellular)
   Genes: Bpro_3645

9. glutaryl-[acp]-methyl-ester:NADP+ oxidoreductase (MNXR61370_i), EC 1.3.1.10
   H(+) + NADPH + Enoylglutaryl-[acp] methyl ester <-> NADP(+) + Glutaryl-[acp] methyl ester  (intracellular)
   Genes: Bpro_2419

10. 3-hydroxyglutaryl-[acp]-methyl-ester:NADP+ oxidoreductase (MNXR61368_i), EC 1.1.1.100
   H(+) + NADPH + 3-Ketoglutaryl-[acp] methyl ester <-> NADP(+) + 3-Hydroxyglutaryl-[acp] methyl ester  (intracellular)
   Genes: Bpro_0092 or Bpro_1491 or Bpro_2289 or Bpro_3307 or Bpro_3647 or Bpro_3876 or Bpro_3960 or Bpro_4767

11. 3-hydroxyglutaryl-[acp]-methyl-ester hydro-lyase (MNXR61369_i), EC 4.2.1.59
   H2O + Enoylglutaryl-[acp] methyl ester <-> 3-Hydroxyglutaryl-[acp] methyl ester  (intracellular)
   Genes: Bpro_2684

12. 3-hydroxypimeloyl-[acp]-methyl-ester:NADP+ oxidoreductase (MNXR61372_i), EC 1.1.1.100
   H(+) + NADPH + 3-Ketopimeloyl-[acp] methyl ester <-> NADP(+) + 3-Hydroxypimeloyl-[acp] methyl ester  (intracellular)
   Genes: Bpro_0092 or Bpro_1491 or Bpro_2289 or Bpro_3307 or Bpro_3647 or Bpro_3876 or Bpro_3960 or Bpro_4767

13. 3-hydroxypimeloyl-[acp]-methyl-ester hydro-lyase (MNXR61373_i), EC 4.2.1.59
   H2O + Enoylpimeloyl-[acp] methyl ester <-> 3-Hydroxypimeloyl-[acp] methyl ester  (intracellular)
   Genes: Bpro_2684

14. pimelyl-[acyl-carrier protein]-methyl-ester:NADP+ oxidoreductase (MNXR61374_i), EC 1.3.1.10
   H(+) + NADPH + Enoylpimeloyl-[acp] methyl ester <-> Pimelyl-[acyl-carrier protein] methyl ester + NADP(+)  (intracellular)
   Genes: Bpro_2419

15. S-adenosyl-L-methionine:malonyl-CoA O-methyltransferase (MNXR61181_i), EC 2.1.1.197
   H(+) + S-adenosyl-L-homocysteine + Malonyl-[acp] methyl ester <-> S-adenosyl-L-methionine + carboxyacetyl-[acyl-carrier protein]  (intracellular)
   Genes: Bpro_1243

16. dethiobiotin:sulfur sulfurtransferase (MNXR59220_i), EC 2.8.1.6
   2 H(+) + dethiobiotin(1-) + 2 S-adenosyl-L-methionine + 2 e(-) + a sulfur acceptor <-> biotin + 2 5'-deoxyadenosine + 2 L-methionine zwitterion  (intracellular)
   Genes: Bpro_0897 or Bpro_1580

17. malonyl-[acyl-carrier protein]-methyl-ester:malonyl-[acyl-carrier protein] C-acyltransferase (MNXR61367_i), EC 2.3.1.179, 2.3.1.41
   CO(2) + holo-[acyl-carrier protein] + 3-Ketoglutaryl-[acp] methyl ester <-> carboxyacetyl-[acyl-carrier protein] + Malonyl-[acp] methyl ester  (intracellular)
   Genes: Bpro_3645

Genes: Bpro_4716, Bpro_0897, Bpro_1580, Bpro_0899, MetaCyc_GHI4_1620_MONOMER, Bpro_0900, MetaCyc_GHI4_1621_MONOMER, Bpro_0898, Bpro_1579, MetaCyc_GHI4_1619_MONOMER, MetaCyc_GHI4_2300_MONOMER, Bpro_1243, Bpro_0092, Bpro_1491, Bpro_2289, Bpro_3307, Bpro_3647, Bpro_3876, Bpro_3960, Bpro_4767, Bpro_2684, Bpro_2419, Bpro_3645